Transport, Outer Membrane Porin in Microbacterium paraoxydans DSM 15019
Subsystem of EMBL GEMs Microbacterium paraoxydans DSM 15019, a genome-scale metabolic model of Microbacterium paraoxydans DSM 15019. It holds 50 reactions and 1 gene.
The model file names no subsystems; reactions are grouped by the subsystem or pathway that their identifiers have in BiGG, VMH, KEGG or MetaCyc, so a group may be only a fragment of its pathway.

- 3 Hydroxyphenylacetic acid [extracellular space] <=> 3 Hydroxyphenylacetic acid [periplasm]. 3 hydroxyphenylacetic acid transport via diffusion extracellular to periplasm, encoded by WP_060923158.1.
- 5-Dehydro-D-gluconate [extracellular space] <=> 5-Dehydro-D-gluconate [periplasm]. 5-Dehydro-D-gluconate transport via diffusion (extracellular to periplasm), no gene assigned.
- 4-Aminobutanoate [extracellular space] <=> 4-Aminobutanoate [periplasm]. 4-aminobutyrate transport via diffusion (extracellular to periplasm), no gene assigned.
- L-Alanine [extracellular space] <=> L-Alanine [periplasm]. L-alanine transport via diffusion (extracellular to periplasm), no gene assigned.
- AMP [extracellular space] <=> AMP [periplasm]. AMP transport via diffusion (extracellular to periplasm), no gene assigned.
- Arsenite [extracellular space] <=> Arsenite [periplasm]. Arsenite transport via diffusion (extracellular to periplasm), no gene assigned.
- Beta-Alanine [extracellular space] <=> Beta-Alanine [periplasm]. Beta-alanine transport via diffusion (extracellular to periplasm), no gene assigned.
- Calcium [extracellular space] <=> Calcium [periplasm]. Calcium (Ca+2) transport via diffusion (extracellular to periplasm) (EC 3.6.3.8), no gene assigned.
- Cadmium [extracellular space] <=> Cadmium [periplasm]. Cadmium (Cd+2) transport via diffusion (extracellular to periplasm), no gene assigned.
- Cys-Gly [extracellular space] <=> Cys-Gly [periplasm]. L-Cysteinylglycine transport via diffusion (extracellular to periplasm), no gene assigned.
- Cellobiose [extracellular space] <=> Cellobiose [periplasm]. Cellobiose transport transport via diffusion extracellular to periplasm, encoded by WP_060923158.1.
- Cellobiose [periplasm] => Cellobiose [cytosol]. Cellobiose transport via permease, no gene assigned.
- CMP [extracellular space] <=> CMP [periplasm]. CMP transport via diffusion (extracellular to periplasm), no gene assigned.
- Co2+ [extracellular space] <=> Co2+ [periplasm]. Cobalt (Co+2) transport via diffusion (extracellular to periplasm), no gene assigned.
- Cu2+ [extracellular space] <=> Cu2+ [periplasm]. Copper (Cu+2) transport via diffusion (extracellular to periplasm), no gene assigned.
- DAMP [extracellular space] <=> DAMP [periplasm]. DAMP transport via diffusion (extracellular to periplasm), no gene assigned.
- D Arabinose [extracellular space] <=> D Arabinose [periplasm]. D-arabinose transport via diffusion (extracellular to periplasm), encoded by WP_060923158.1.
- Decanoate (n-C10:0) [extracellular space] <=> Decanoate (n-C10:0) [periplasm]. Decanoate transport via diffusion (extracellular to periplasm), no gene assigned.
- DCMP [extracellular space] <=> DCMP [periplasm]. DCMP transport via diffusion (extracellular to periplasm), no gene assigned.
- DGMP [extracellular space] <=> DGMP [periplasm]. DGMP transport via diffusion (extracellular to periplasm), no gene assigned.
- Deoxyguanosine [extracellular space] <=> Deoxyguanosine [periplasm]. Deoxyguanosine transport via diffusion (extracellular to periplasm), no gene assigned.
- D-Serine [extracellular space] <=> D-Serine [periplasm]. D-serine transport via diffusion (extracellular to periplasm), no gene assigned.
- DTMP [extracellular space] <=> DTMP [periplasm]. DTMP transport via diffusion (extracellular to periplasm), no gene assigned.
- Fe2+ [extracellular space] <=> Fe2+ [periplasm]. Iron (II) transport via diffusion (extracellular to periplasm), no gene assigned.
- Fe3+ [extracellular space] <=> Fe3+ [periplasm]. Iron (III) transport via diffusion (extracellular to periplasm), no gene assigned.
- Fructoselysine [extracellular space] <=> Fructoselysine [periplasm]. Fructoselysine transporter via diffusion (extracellular), no gene assigned.
- D-Fructose [extracellular space] <=> D-Fructose [periplasm]. D-fructose transport via diffusion (extracellular to periplasm), no gene assigned.
- Fumarate [extracellular space] <=> Fumarate [periplasm]. Fumarate transport via diffusion (extracellular to periplasm), no gene assigned.
- Glycolate [extracellular space] <=> Glycolate [periplasm]. Glycolate transport via diffusion (extracellular to periplasm), no gene assigned.
- Glycine [extracellular space] <=> Glycine [periplasm]. Glycine transport via diffusion (extracellular to periplasm), no gene assigned.
- GMP [extracellular space] <=> GMP [periplasm]. GMP transport via diffusion (extracellular to periplasm), no gene assigned.
- Guanosine [extracellular space] <=> Guanosine [periplasm]. Guanosine transport via diffusion (extracellular to periplasm), no gene assigned.
- H2O [extracellular space] <=> H2O [periplasm]. H2O transport via diffusion (extracellular to periplasm), spontaneous (no gene).
- L-Idonate [extracellular space] <=> L-Idonate [periplasm]. L-idonate transport via diffusion (extracellular to periplasm), no gene assigned.
- IMP [extracellular space] <=> IMP [periplasm]. IMP transport via diffusion (extracellular to periplasm), no gene assigned.
- Ammonium [extracellular space] <=> Ammonium [periplasm]. Ammonia transport via diffusion (extracellular to periplasm), spontaneous (no gene).
- Octanoate (n-C8:0) [extracellular space] <=> Octanoate (n-C8:0) [periplasm]. Octanoate transport via diffusion (extracellular to periplasm), no gene assigned.
- Propionate (n-C3:0) [extracellular space] <=> Propionate (n-C3:0) [periplasm]. Propionate transport via diffusion, no gene assigned.
- L-Prolinylglycine [extracellular space] <=> L-Prolinylglycine [periplasm]. L-Prolinylglycine transport via diffusion (extracellular to periplasm), no gene assigned.
- L-Proline [extracellular space] <=> L-Proline [periplasm]. L-proline transport via diffusion (extracellular to periplasm), no gene assigned.
- Putrescine [extracellular space] <=> Putrescine [periplasm]. Putrescine transport via diffusion (extracellular to periplasm), no gene assigned.
- D-Ribose [extracellular space] <=> D-Ribose [periplasm]. Ribose transport via diffusion (extracellular to periplasm), no gene assigned.
- L-Serine [extracellular space] <=> L-Serine [periplasm]. L-serine transport via diffusion (extracellular to periplasm), no gene assigned.
- Shikimate [extracellular space] <=> Shikimate [periplasm]. Shikimate transport via diffusion (extracellular to periplasm), no gene assigned.
- Thymidine [extracellular space] <=> Thymidine [periplasm]. Thymidine transport via diffusion (extracellular to periplasm), no gene assigned.
- UMP [extracellular space] <=> UMP [periplasm]. UMP transport via diffusion (extracellular to periplasm), no gene assigned.
- Uracil [extracellular space] <=> Uracil [periplasm]. Uracil transport via diffusion (extracellular to periplasm), no gene assigned.
- Xanthosine 5'-phosphate [extracellular space] <=> Xanthosine 5'-phosphate [periplasm]. XMP transport via diffusion (extracellular to periplasm), no gene assigned.
- Xanthosine [extracellular space] <=> Xanthosine [periplasm]. Xanthosine transport via diffusion (extracellular to periplasm), no gene assigned.
- Zinc [extracellular space] <=> Zinc [periplasm]. Zinc (Zn+2) transport via diffusion (extracellular to periplasm), no gene assigned.